Glycolysis / Gluconeogenesis in Lactiplantibacillus plantarum
Subsystem of Lactobacillus plantarum strain PC520 (Tjmoutinho/Lactobacillus), a genome-scale metabolic model of Lactiplantibacillus plantarum. It holds 21 reactions and 41 genes.
The model file names no subsystems; reactions are grouped by the subsystem or pathway that their identifiers have in BiGG, VMH, KEGG or MetaCyc, so a group may be only a fragment of its pathway.

- ATP + Oxaloacetate => ADP + CO2 + Phosphoenolpyruvate in the cytosol. ATP:oxaloacetate carboxy-lyase (transphosphorylating;phosphoenolpyruvate-forming) (EC 4.1.1.49), encoded by 1590_._601_._peg_._105.
- Oxaloacetate + ITP <=> CO2 + Phosphoenolpyruvate + IDP in the cytosol. ITP:oxaloacetate carboxy-lyase (adding ITP; phosphoenolpyruvate-forming) (EC 4.1.1.32), encoded by 1590_._601_._peg_._1899.
- ATP + Pyruvate <=> ADP + Phosphoenolpyruvate + H+ in the cytosol. ATP:pyruvate 2-O-phosphotransferase (EC 2.7.1.40), encoded by 1590_._601_._peg_._2155.
- 2-Phospho-D-glycerate <=> H2O + Phosphoenolpyruvate in the cytosol. 2-phospho-D-glycerate hydro-lyase (phosphoenolpyruvate-forming) (EC 4.2.1.11), encoded by 1590_._601_._peg_._1061 or 1590_._601_._peg_._2175.
- H2O + Salicin-6P => beta-D-Glucose 6-phosphate + Saligenin in the cytosol. Salicin 6-phosphate glucohydrolase (EC 3.2.1.86), encoded by (1590_._601_._peg_._1168 or 1590_._601_._peg_._1734 or 1590_._601_._peg_._189 or 1590_._601_._peg_._192 or 1590_._601_._peg_._193 or 1590_._601_._peg_._2910 or 1590_._601_._peg_._2911 or 1590_._601_._peg_._3121 or 1590_._601_._peg_._3231 or 1590_._601_._peg_._737) or (1590_._601_._peg_._1168 or 1590_._601_._peg_._1734 or 1590_._601_._peg_._189 or 1590_._601_._peg_._192 or 1590_._601_._peg_._193 or 1590_._601_._peg_._2910 or 1590_._601_._peg_._2911 or 1590_._601_._peg_._3121 or 1590_._601_._peg_._3231 or 1590_._601_._peg_._737).
- beta-D-Glucose 6-phosphate <=> D-fructose-6-phosphate in the cytosol. beta-D-Glucose 6-phosphate ketol-isomerase (EC 5.3.1.9), encoded by 1590_._601_._peg_._2673.
- ATP + beta-D-Glucose <=> ADP + H+ + beta-D-Glucose 6-phosphate in the cytosol. ATP:beta-D-glucose 6-phosphotransferase (EC 2.7.1.1, 2.7.1.2), encoded by 1590_._601_._peg_._1862.
- D-glucose-6-phosphate <=> beta-D-Glucose 6-phosphate in the cytosol. alpha-D-Glucose 6-phosphate ketol-isomerase (EC 5.1.3.15, 5.3.1.9), encoded by 1590_._601_._peg_._2673.
- NAD + Phosphate + Glyceraldehyde3-phosphate <=> NADH + H+ + 1,3-Bisphospho-D-glycerate in the cytosol. D-Glyceraldehyde-3-phosphate:NAD+ oxidoreductase(phosphorylating) (EC 1.2.1.12, 1.2.1.59), encoded by 1590_._601_._peg_._1058.
- ATP + 3-Phosphoglycerate <=> ADP + 1,3-Bisphospho-D-glycerate in the cytosol. ATP:3-phospho-D-glycerate 1-phosphotransferase (EC 2.7.2.3), encoded by 1590_._601_._peg_._1059.
- Oxaloacetate + GTP => CO2 + GDP + Phosphoenolpyruvate in the cytosol. GTP:oxaloacetate carboxy-lyase (adding GTP;phosphoenolpyruvate-forming) (EC 4.1.1.32), encoded by 1590_._601_._peg_._1899.
- NAD + L-Lactate <=> NADH + Pyruvate + H+ in the cytosol. (S)-Lactate:NAD+ oxidoreductase (EC 1.1.1.27), encoded by (1590_._601_._peg_._1352 or 1590_._601_._peg_._1490 or 1590_._601_._peg_._2550 or 1590_._601_._peg_._661 or 1590_._601_._peg_._820) or (1590_._601_._peg_._1352 or 1590_._601_._peg_._1490 or 1590_._601_._peg_._2550 or 1590_._601_._peg_._661 or 1590_._601_._peg_._820).
- Pyruvate + TPP + H+ => CO2 + 2-Hydroxyethyl-ThPP in the cytosol. pyruvate:thiamin diphosphate acetaldehydetransferase (decarboxylating) (EC 1.2.4.1, 2.2.1.6, 4.1.1.1), encoded by 1590_._601_._peg_._1276 or (1590_._601_._peg_._2368 and 1590_._601_._peg_._2369).
- Lipoamide + 2-Hydroxyethyl-ThPP <=> TPP + S-Acetyldihydrolipoamide in the cytosol. 2-(alpha-Hydroxyethyl)thiamine diphosphate:lipoamide (EC 1.2.4.1), encoded by 1590_._601_._peg_._2368 and 1590_._601_._peg_._2369.
- Acetyl-CoA + Dihydrolipoamide <=> CoA + S-Acetyldihydrolipoamide in the cytosol. acetyl-CoA:enzyme N6-(dihydrolipoyl)lysine S-acetyltransferase (EC 2.3.1.12), encoded by 1590_._601_._peg_._2367.
- Glyceraldehyde3-phosphate <=> Glycerone-phosphate in the cytosol. D-glyceraldehyde-3-phosphate aldose-ketose-isomerase (EC 5.3.1.1), encoded by 1590_._601_._peg_._1060.
- H2O + Arbutin-6P => Quinol + beta-D-Glucose 6-phosphate in the cytosol. Arbutin 6-phosphate glucohydrolase (EC 3.2.1.86), encoded by (1590_._601_._peg_._1168 or 1590_._601_._peg_._1734 or 1590_._601_._peg_._189 or 1590_._601_._peg_._192 or 1590_._601_._peg_._193 or 1590_._601_._peg_._2910 or 1590_._601_._peg_._2911 or 1590_._601_._peg_._3121 or 1590_._601_._peg_._3231 or 1590_._601_._peg_._737) or (1590_._601_._peg_._1168 or 1590_._601_._peg_._1734 or 1590_._601_._peg_._189 or 1590_._601_._peg_._192 or 1590_._601_._peg_._193 or 1590_._601_._peg_._2910 or 1590_._601_._peg_._2911 or 1590_._601_._peg_._3121 or 1590_._601_._peg_._3231 or 1590_._601_._peg_._737).
- 2-Phospho-D-glycerate <=> 3-Phosphoglycerate in the cytosol. 2-Phospho-D-glycerate 2,3-phosphomutase (EC 5.4.2.1, 5.4.2.11, 5.4.2.12), encoded by 1590_._601_._peg_._3265 or 1590_._601_._peg_._875.
- NAD + Ethanol <=> NADH + H+ + Acetaldehyde in the cytosol. Ethanol:NAD+ oxidoreductase (EC 1.1.1.1, 1.1.1.71), encoded by (1590_._601_._peg_._1944 or 1590_._601_._peg_._2997 or 1590_._601_._peg_._3158 or 1590_._601_._peg_._324 or 1590_._601_._peg_._640) or (1590_._601_._peg_._1944 or 1590_._601_._peg_._2997 or 1590_._601_._peg_._3158 or 1590_._601_._peg_._324 or 1590_._601_._peg_._640).
- Glucose-1-phosphate <=> D-glucose-6-phosphate in the cytosol. alpha-D-Glucose 1-phosphate 1,6-phosphomutase (EC 5.4.2.2, 5.4.2.5), encoded by 1590_._601_._peg_._1037 or (1590_._601_._peg_._375 or 1590_._601_._peg_._405).
- D-Glucose <=> beta-D-Glucose in the cytosol. D-glucose 1-epimerase (EC 5.1.3.3), encoded by 1590_._601_._peg_._1093 or 1590_._601_._peg_._171.

Genes: 1590_._601_._peg_._105, 1590_._601_._peg_._2368, 1590_._601_._peg_._2369, 1590_._601_._peg_._1899, 1590_._601_._peg_._2155, 1590_._601_._peg_._1168, 1590_._601_._peg_._1734, 1590_._601_._peg_._189, 1590_._601_._peg_._192, 1590_._601_._peg_._193, 1590_._601_._peg_._2910, 1590_._601_._peg_._2911, 1590_._601_._peg_._3121, 1590_._601_._peg_._3231, 1590_._601_._peg_._737, 1590_._601_._peg_._1058, 1590_._601_._peg_._2673, 1590_._601_._peg_._1352, 1590_._601_._peg_._1490, 1590_._601_._peg_._2550, 1590_._601_._peg_._661, 1590_._601_._peg_._820, 1590_._601_._peg_._1060, 1590_._601_._peg_._2367, 1590_._601_._peg_._1862, 1590_._601_._peg_._1059, 1590_._601_._peg_._3265, 1590_._601_._peg_._875, 1590_._601_._peg_._1944, 1590_._601_._peg_._2997, 1590_._601_._peg_._3158, 1590_._601_._peg_._324, 1590_._601_._peg_._640, 1590_._601_._peg_._1276, 1590_._601_._peg_._1061, 1590_._601_._peg_._2175, 1590_._601_._peg_._1037, 1590_._601_._peg_._375, 1590_._601_._peg_._405, 1590_._601_._peg_._1093, 1590_._601_._peg_._171